One subsystem of AGORA 1.03 Neisseria elongata subsp. glycolytica ATCC 29315, a genome-scale metabolic model of Neisseria elongata subsp. glycolytica ATCC 29315: 30 reactions and 20 genes.

- chorismate + L-glutamine → 4-amino-4-deoxychorismate + L-glutamate(1-) in the cytosol. 4-amino-4-deoxychorismate synthase (EC 2.6.1.85), encoded by 546263.3.peg.2327 or 546263.3.peg.561.
- 4-amino-4-deoxychorismate → 4-Aminobenzoate + H+ + pyruvate in the cytosol. 4-aminobenzoate synthase (EC 4.1.3.38), encoded by 546263.3.peg.2327 or 546263.3.peg.561.
- 2-Amino-4-hydroxy-6-hydroxymethyl-7,8-dihydropteridine + 4-Aminobenzoate → Dihydropteroate + H2O in the cytosol. dihydropteroate synthase, encoded by g.2182.peg.304.
- ATP + Dihydropteroate + L-glutamate(1-) → ADP + 7,8-Dihydrofolate + H+ + phosphate in the cytosol. dihydrofolate synthase (EC 6.3.2.12, 6.3.2.17), encoded by 546263.3.peg.1445.
- 7,8-Dihydrofolate + NADP+ ⇌ Folate + NADPH in the cytosol. dihydrofolate reductase, encoded by g.2182.peg.2586.
- 7,8-Dihydrofolate + H+ + NADPH ⇌ NADP+ + 5,6,7,8-Tetrahydrofolate in the cytosol. Dihydrofolate Reductase (EC 1.5.1.3), encoded by 546263.3.peg.394.
- ATP + 4 L-glutamate(1-) + 5,6,7,8-Tetrahydrofolate → pentaglutamyl folate (THF) + ADP + 3 H2O + H+ + phosphate in the cytosol. Folylpolyglutamate Synthetase, encoded by 546263.3.peg.1445.
- ATP + L-glutamate(1-) + 5,6,7,8-Tetrahydrofolate → ADP + H+ + phosphate + Tetrahydrofolyl-[Glu](2) in the cytosol. TetrahydrofolateL-glutamate gamma-ligase (ADP-forming) (EC 6.3.2.17), encoded by g.2182.peg.944 and g.2182.peg.944.
- ATP + Formate + 5,6,7,8-Tetrahydrofolate → 10-Formyltetrahydrofolate + ADP + phosphate in the cytosol. Formate-Tetrahydrofolate Ligase, encoded by g.2182.peg.380.
- 10-Formyltetrahydrofolate + ATP + 4 L-glutamate(1-) → 10-formyltetrahydrofolate-[Glu](5) + ADP + 3 H2O + H+ + phosphate in the cytosol. Folylpolyglutamate Synthetase (10Fthf), encoded by g.2182.peg.944 and g.2182.peg.944.
- H2O + 5,10-Methenyltetrahydrofolate ⇌ 10-Formyltetrahydrofolate + H+ in the cytosol. Methenyltetrahydrofolate Cyclohydrolase (EC 1.5.1.15, 3.5.4.9), encoded by g.2182.peg.380 or (g.2182.peg.1600 and g.2182.peg.1600).
- 5-Formiminotetrahydrofolate + L-glutamate(1-) ⇌ N-Formimidoyl-L-glutamate + H+ + 5,6,7,8-Tetrahydrofolate in the cytosol. Glutamate formiminotransferase (EC 2.1.2.5) @ Glutamate formyltransferase, encoded by g.2182.peg.2761.
- Glycine + NAD+ + 5,6,7,8-Tetrahydrofolate → CO2 + 5,10-Methylenetetrahydrofolate + NADH + Ammonium in the cytosol. Glycine Cleavage System (EC 1.4.4.2, 1.8.1.4, 2.1.2.10), encoded by g.2182.peg.776.
- 5-Methyltetrahydrofolate + NADP+ ⇌ 2 H+ + 5,10-Methylenetetrahydrofolate + NADPH in the cytosol. methylenetetrahydrofolate reductase NADPH2, encoded by g.2182.peg.1212.
- 5,10-Methylenetetrahydrofolate + NADP+ ⇌ 5,10-Methenyltetrahydrofolate + NADPH in the cytosol. Methylenetetrahydrofolate Dehydrogenase (NADP) (EC 1.5.1.5), encoded by g.2182.peg.1600 and g.2182.peg.1600.
- 5-formyltetrahydrofolate(2-) + H+ ⇌ H2O + 5,10-Methenyltetrahydrofolate in the cytosol. aminomethyltransferase, encoded by g.2182.peg.776.
- 5,10-Methylenetetrahydrofolate + NAD+ ⇌ 5,10-Methenyltetrahydrofolate + NADH in the cytosol. Methylenetetrahydrofolate Dehydrogenase (NAD) (EC 1.5.1.15), no gene assigned.
- 5-Methyltetrahydrofolate + NAD+ ⇌ 2 H+ + 5,10-Methylenetetrahydrofolate + NADH in the cytosol. 5-Methyltetrahydrofolate:NAD+ Oxidoreductase / Ec:1.5.1.20, encoded by g.2182.peg.1212.
- 4-Aminobenzoate + 6-hydroxymethyl-dihydropterin pyrophosphate → Dihydropteroate + Diphosphate in the cytosol. dihydropteroate synthase (EC 2.5.1.15), encoded by 546263.3.peg.1410.
- 2-Amino-4-hydroxy-6-hydroxymethyl-7,8-dihydropteridine diphosphate + 4-Aminobenzoate → Dihydropteroate + Diphosphate in the cytosol. dihydropteroate synthase (EC 2.5.1.15), encoded by g.2182.peg.304.
- Dihydroneopterin → 2-Amino-4-hydroxy-6-hydroxymethyl-7,8-dihydropteridine + glycolaldehyde in the cytosol. dihydroneopterin aldolase, encoded by g.2182.peg.1040.
- 2-Amino-4-hydroxy-6-hydroxymethyl-7,8-dihydropteridine + ATP → 2-Amino-4-hydroxy-6-hydroxymethyl-7,8-dihydropteridine diphosphate + AMP + H+ in the cytosol. 2-amino-4-hydroxy-6-hydroxymethyldihydropteridine diphosphokinase, encoded by g.2182.peg.1060.
- Dihydroneopterin → 6-hydroxymethyl dihydropterin + glycolaldehyde in the cytosol. dihydroneopterin aldolase, encoded by 546263.3.peg.2026.
- 6-hydroxymethyl dihydropterin + ATP → 6-hydroxymethyl-dihydropterin pyrophosphate + AMP + H+ in the cytosol. 6-hydroxymethyl-dihydropterin pyrophosphokinase (EC 2.7.6.3), encoded by 546263.3.peg.2657.
- 7,8-dihydroneopterin 3-triphosphate(4-) + H2O → Dihydroneopterin monophosphate + H+ + Diphosphate in the cytosol. Dihydroneopterin triphosphate pyrophosphatase (EC 3.6.1.67), encoded by g.2182.peg.2022.
- 5-formyltetrahydrofolate(2-) + ATP → ADP + 5,10-Methenyltetrahydrofolate + phosphate in the cytosol. 5-Formethyltetrahydrofolate Cyclo-Ligase (EC 6.3.3.2), encoded by g.2182.peg.1400.
- GTP + H2O → Formamidopyrimidine nucleoside triphosphate in the cytosol. GTP 7, 8-8, 9-Dihydrolase (EC 3.5.4.16), encoded by g.2182.peg.941.
- Formamidopyrimidine nucleoside triphosphate + H2O → 2,5-Diaminopyrimidine nucleoside triphosphate + Formate + H+ in the cytosol. Formamidopyrimidine Nucleoside Triphosphate 7, 8-8, 9-Dihydrolase (EC 3.5.4.16), encoded by g.2182.peg.941.
- 2,5-Diaminopyrimidine nucleoside triphosphate → 2,5-Diamino-6-(5-triphosphoryl-3,4-trihydroxy-2-oxopentyl)- amino-4-oxopyrimidine in the cytosol. GTP 7, 8-8, 9-Dihydrolase (EC 3.5.4.16), encoded by g.2182.peg.941.
- 7,8-dihydroneopterin 3-triphosphate(4-) + H2O → 2,5-Diamino-6-(5-triphosphoryl-3,4-trihydroxy-2-oxopentyl)- amino-4-oxopyrimidine in the cytosol. 2-Amino-4-Hydroxy-6- (Erythro-1, 2, 3-Trihydroxypropyl) Dihydropteridine Triphosphate 7, 8-8, 9-Dihydrolase (EC 3.5.4.16), encoded by g.2182.peg.941.

Genes: 546263.3.peg.2327, 546263.3.peg.561, g.2182.peg.2586, 546263.3.peg.394, 546263.3.peg.1445, g.2182.peg.1040, 546263.3.peg.2026, g.2182.peg.304, 546263.3.peg.1410, g.2182.peg.2022, g.2182.peg.776, g.2182.peg.944, g.2182.peg.1400, g.2182.peg.380, g.2182.peg.2761, g.2182.peg.1060, 546263.3.peg.2657, g.2182.peg.1212, g.2182.peg.1600, g.2182.peg.941

Subsystem: Folate metabolism